Propanoate metabolism in an organism or community that the file does not name
Subsystem of Quek2008 - Genome-scale metabolic network of Mus musculus (ankueken/concordant_complexes), a genome-scale metabolic model of an organism or community that the file does not name. It holds 10 reactions.
The model file names no subsystems; reactions are grouped by the subsystem or pathway that their identifiers have in BiGG, VMH, KEGG or MetaCyc, so a group may be only a fragment of its pathway.

- NADH + H+ + 2-Oxobutanoate -> 2-Hydroxybutanoic acid in the cytosol. 2-Hydroxybutyrate:NAD+ oxidoreductase, no gene assigned.
- CoA_mt [mitochondria] + 2-Oxobutanoate_mt [cytosol] + Oxidized ferredoxin_mt [mitochondria] -> CO2_mt [cytosol] + Propanoyl-CoA_mt [mitochondria] + Reduced ferredoxin_mt [mitochondria]. 2-oxobutanoate:ferredoxin 2-oxidoreductase (CoA-propionylating), no gene assigned.
- FAD_mt + Propanoyl-CoA_mt <-> Propenoyl-CoA_mt + FADH2_mt in the mitochondria. Propanoyl-CoA:(acceptor) 2,3-oxidoreductase, no gene assigned.
- ATP + Propanoate -> Pyrophosphate + Propinol adenylate in the cytosol. Propanoate:CoA ligase (AMP-forming), no gene assigned.
- Propinol adenylate -> AMP + Propanoyl-CoA in the cytosol. Propinol adenylate:CoA ligase (AMP-forming), no gene assigned.
- ATP_mt + Propanoate_mt -> Pyrophosphate_mt + Propinol adenylate_mt in the mitochondria. Propanoate:CoA ligase (AMP-forming), no gene assigned.
- CoA_mt + Propinol adenylate_mt -> AMP_mt + Propanoyl-CoA_mt in the mitochondria. Propinol adenylate:CoA ligase (AMP-forming), no gene assigned.
- NADPH + H+ + Methylglyoxal -> Hydroxyacetone in the cytosol. aldose reductase (methylglyoxal), no gene assigned.
- NADH + H+ + Methylglyoxal -> Lactaldehyde in the cytosol. Lactaldehyde:NAD+ 1-oxidoreductase, no gene assigned.
- CoA_mt [mitochondria] + Methylmalonate_mt [mitochondria] -> H2O_mt [cytosol] + (S)-2-Methyl-3-oxopropanoyl-CoA_mt [mitochondria]. (S)-Methylmalonyl-CoA hydrolase, no gene assigned.